One subsystem of Path2Models BMID000000140244, a genome-scale metabolic model of Rhodobacter sphaeroides (strain KD131 / KCTC 12085): 3 reactions and 1 gene.
The model assigns no subsystems; reactions are grouped by the KEGG pathway of their KEGG reaction, so a group may be only a fragment of its pathway. Arrows are two-way because the pipeline did not curate directions.

reaction | equation | compartment | EC | gene rule | PMID
farnesyl-diphosphate:farnesyl-diphosphate farnesyltransferase | 2 Farnesyl diphosphate <-> diphosphate(3-) + presqualene diphosphate | intracellular | 2.5.1.-, 2.5.1.103, 2.5.1.21, 2.5.1.96 | MetaCyc_GH1P_1052_MONOMER | -
presqualene-diphosphate diphosphate-lyase (reducing, squalene-forming) | H(+) + presqualene diphosphate + NADPH <-> diphosphate(3-) + squalene + NADP(+) | intracellular | 1.3.1.-, 1.3.1.96, 2.5.1.21 | MetaCyc_GH1P_1052_MONOMER | -
squalene,NADPH:oxygen oxidoreductase (2,3-epoxidizing) | H(+) + squalene + dioxygen + NADPH <-> (S)-2,3-epoxysqualene + H2O + NADP(+) | intracellular | 1.14.13.132, 1.14.99.7 | - | -

Subsystem: Sesquiterpenoid and triterpenoid biosynthesis